Pathway: Metabolic pathways - Sphingopyxis granuli (part 7 of 8)
KEGG pathway sgi01100
Organism: Sphingopyxis granuli (Prokaryotes > Bacteria > Alphaproteobacteria > Sphingopyxis)
Genes are placed on KEGG's reference pathway by orthology. The organism may not use every step.

Further reactions:
Dimethylallyl diphosphate <=> tRNA containing 6-isopentenyladenosine. Dimethylallyl diphosphate + tRNA adenine <=> Diphosphate + tRNA containing 6-isopentenyladenosine (R01122, EC 2.5.1.75). Catalysed by tRNA dimethylallyltransferase: miaA (SGRAN_2632).
3-Methyl-2-oxobutanoic acid <=> L-Valine. L-Valine + H2O + NAD+ <=> 3-Methyl-2-oxobutanoic acid + Ammonia + NADH + H+ (R01434, EC 1.4.1.9). Catalysed by leucine dehydrogenase: ldh (SGRAN_2658), ldh2 (SGRAN_3000).
3-Methyl-2-oxobutanoic acid <=> [Dihydrolipoyllysine-residue (2-methylpropanoyl)transferase] S-(2-methylpropanoyl)dihydrolipoyllysine. 3-Methyl-2-oxobutanoic acid + Enzyme N6-(lipoyl)lysine <=> [Dihydrolipoyllysine-residue (2-methylpropanoyl)transferase] S-(2-methylpropanoyl)dihydrolipoyllysine + CO2 (R01701, EC 1.2.4.4). Catalysed by 2-oxoisovalerate dehydrogenase E1 component subunit alpha: bkdA1; 2-oxoisovalerate dehydrogenase E1 component subunit beta: pdhB; 2-oxoisovalerate dehydrogenase E1 component: mfs.
2-Oxobutanoate <=> 2-(alpha-Hydroxypropyl)thiamine diphosphate. 2-Oxobutanoate + Thiamin diphosphate <=> 2-(alpha-Hydroxypropyl)thiamine diphosphate + CO2 (R10996, EC 1.2.4.4). Catalysed by 2-oxoisovalerate dehydrogenase E1 component subunit alpha: bkdA1; 2-oxoisovalerate dehydrogenase E1 component subunit beta: pdhB; 2-oxoisovalerate dehydrogenase E1 component: mfs.
2-(alpha-Hydroxypropyl)thiamine diphosphate <=> Enzyme N6-(S-propyldihydrolipoyl)lysine. 2-(alpha-Hydroxypropyl)thiamine diphosphate + Enzyme N6-(lipoyl)lysine <=> Enzyme N6-(S-propyldihydrolipoyl)lysine + Thiamin diphosphate (R10997, EC 1.2.4.4). Catalysed by 2-oxoisovalerate dehydrogenase E1 component subunit alpha: bkdA1; 2-oxoisovalerate dehydrogenase E1 component subunit beta: pdhB; 2-oxoisovalerate dehydrogenase E1 component: mfs.
(S)-3-Methyl-2-oxopentanoic acid <=> L-Isoleucine. L-Isoleucine + NAD+ + H2O <=> (S)-3-Methyl-2-oxopentanoic acid + Ammonia + NADH + H+ (R02196, EC 1.4.1.9). Catalysed by leucine dehydrogenase: ldh, ldh2.
(S)-3-Methyl-2-oxopentanoic acid <=> [Dihydrolipoyllysine-residue (2-methylpropanoyl)transferase] S-(2-methylbutanoyl)dihydrolipoyllysine. (S)-3-Methyl-2-oxopentanoic acid + Enzyme N6-(lipoyl)lysine <=> [Dihydrolipoyllysine-residue (2-methylpropanoyl)transferase] S-(2-methylbutanoyl)dihydrolipoyllysine + CO2 (R04225, EC 1.2.4.4). Catalysed by 2-oxoisovalerate dehydrogenase E1 component subunit alpha: bkdA1; 2-oxoisovalerate dehydrogenase E1 component subunit beta: pdhB; 2-oxoisovalerate dehydrogenase E1 component: mfs.
(S)-2-Methylbutanoyl-CoA <=> [Dihydrolipoyllysine-residue (2-methylpropanoyl)transferase] S-(2-methylbutanoyl)dihydrolipoyllysine. (S)-2-Methylbutanoyl-CoA + Enzyme N6-(dihydrolipoyl)lysine <=> CoA + [Dihydrolipoyllysine-residue (2-methylpropanoyl)transferase] S-(2-methylbutanoyl)dihydrolipoyllysine (R03174, EC 2.3.1.168). Catalysed by 2-oxoisovalerate dehydrogenase E2 component (dihydrolipoyl transacylase): bkdB.
D-Fructose 1-phosphate <=> Glycerone phosphate. D-Fructose 1-phosphate <=> Glycerone phosphate + D-Glyceraldehyde (R02568, EC 4.1.2.13). Catalysed by fructose-bisphosphate aldolase, class I: fda.
D-Mannose <=> D-Mannose 6-phosphate. Protein N(pi)-phospho-L-histidine + D-Mannose <=> Protein histidine + D-Mannose 6-phosphate (R02630, EC 2.7.1.191). Catalysed by mannose PTS system EIIA component: manX (SGRAN_3811).
beta-D-Glucose <=> beta-D-Glucose 6-phosphate. ATP + beta-D-Glucose <=> ADP + beta-D-Glucose 6-phosphate (R01600, EC 2.7.1.2). Catalysed by glucokinase: glk.
CTP <=> CMP. CTP + H2O <=> CMP + Diphosphate (R00515, EC 3.6.1.9, 3.6.1.-). Catalysed by nucleoside triphosphate diphosphatase: mazG; nucleoside triphosphate pyrophosphatase: maf2 (SGRAN_0276), maf (SGRAN_2719).
CMP <=> Cytidine. CMP + H2O <=> Cytidine + Orthophosphate (R00511, EC 3.1.3.5). Catalysed by 5'/3'-nucleotidase: surE.
Cytidine <=> Uridine. Cytidine + H2O <=> Uridine + Ammonia (R01878, EC 3.5.4.5). Catalysed by cytidine deaminase: cdd (SGRAN_2483).
CDP <=> CMP. ATP + CMP <=> ADP + CDP (R00512, EC 2.7.4.25). Catalysed by CMP/dCMP kinase: cmk (SGRAN_2584).
dCTP <=> dUTP. dCTP + H2O <=> dUTP + Ammonia (R02325, EC 3.5.4.13). Catalysed by dCTP deaminase: SGRAN_0039, dcd (SGRAN_2484).
dUDP <=> dUMP. ATP + dUMP <=> ADP + dUDP (R02098, EC 2.7.4.9). Catalysed by dTMP kinase: tmk.
L-Serine <=> Dehydroalanine. L-Serine <=> Dehydroalanine + H2O (R00590, EC 4.3.1.17). Catalysed by L-serine dehydratase: sdaA.
L-Serine <=> 5,10-Methylenetetrahydromethanopterin. L-Serine + 5,6,7,8-Tetrahydromethanopterin <=> 5,10-Methylenetetrahydromethanopterin + Glycine + H2O (R09099, EC 2.1.2.1). Catalysed by glycine hydroxymethyltransferase: glyA.
N-Acetyl-D-glucosamine <=> N-Acetyl-alpha-D-glucosamine 1-phosphate. N-Acetyl-D-glucosamine + ATP <=> N-Acetyl-alpha-D-glucosamine 1-phosphate + ADP (R08968, EC 2.7.1.162, 2.7.1.-). Catalysed by N-acetylmuramate 1-kinase: SGRAN_3465.
Chitobiose <=> N-Acetyl-D-glucosamine. Chitobiose + H2O <=> 2 N-Acetyl-D-glucosamine (R00022, EC 3.2.1.52). Catalysed by beta-N-acetylhexosaminidase: nagZ (SGRAN_1916).
Uroporphyrinogen I <=> Coproporphyrinogen I. Uroporphyrinogen I <=> Coproporphyrinogen I + 4 CO2 (R04972, EC 4.1.1.37). Catalysed by uroporphyrinogen decarboxylase: hemE.
Heme <=> Heme O. Heme + H2O + trans,trans-Farnesyl diphosphate <=> Heme O + Diphosphate (R07411, EC 2.5.1.141). Catalysed by heme o synthase: ctaB (SGRAN_3025).
Heme O <=> Heme A. Heme O + H2O + 2 Acceptor <=> Heme A + 2 Reduced acceptor (R07412, EC 1.17.99.9). Catalysed by heme a synthase: ctaA (SGRAN_0912).
L-Proline <=> Hydroxyproline. L-Proline + 2-Oxoglutarate + Oxygen <=> Hydroxyproline + Succinate + CO2 (R01252, EC 1.14.11.2). Catalysed by prolyl 4-hydroxylase: SGRAN_1991, SGRAN_2660.
Hydroxyproline <=> L-1-Pyrroline-3-hydroxy-5-carboxylate. Hydroxyproline + NAD+ <=> L-1-Pyrroline-3-hydroxy-5-carboxylate + NADH + H+ (R03291, EC 1.5.1.2). Catalysed by pyrroline-5-carboxylate reductase: proC.
Hydroxyproline <=> L-1-Pyrroline-3-hydroxy-5-carboxylate. Hydroxyproline + NADP+ <=> L-1-Pyrroline-3-hydroxy-5-carboxylate + NADPH + H+ (R03293, EC 1.5.1.2). Catalysed by pyrroline-5-carboxylate reductase: proC.
UMP <=> UTP. UTP + H2O <=> UMP + Diphosphate (R00662, EC 3.6.1.9, 3.6.1.-). Catalysed by nucleoside triphosphate diphosphatase: mazG; nucleoside triphosphate pyrophosphatase: maf2, maf.
UMP <=> Uridine. UMP + H2O <=> Uridine + Orthophosphate (R00963, EC 3.1.3.5). Catalysed by 5'/3'-nucleotidase: surE.
Thiamin diphosphate <=> Thiamin triphosphate. Thiamin diphosphate + ADP <=> Thiamin triphosphate + AMP (R11319, EC 2.7.4.3). Catalysed by adenylate kinase: adk.
Inositol 1-phosphate <=> myo-Inositol. Inositol 1-phosphate + H2O <=> myo-Inositol + Orthophosphate (R01185, EC 3.1.3.25). Catalysed by myo-inositol-1(or 4)-monophosphatase: SGRAN_1862, suhB, suhB2.
Menaquinone <=> Menaquinol. Menaquinone + H+ + NADH <=> Menaquinol + NAD+ (R02964, EC 1.6.5.2). Catalysed by NAD(P)H dehydrogenase (quinone): wrbA (SGRAN_3327).
3,4-Dihydroxybenzoate <=> 4-Carboxy-2-hydroxymuconate semialdehyde. 3,4-Dihydroxybenzoate + Oxygen <=> 4-Carboxy-2-hydroxymuconate semialdehyde (R01632, EC 1.13.11.8). Catalysed by protocatechuate 4,5-dioxygenase, beta chain: SGRAN_1576.
2-Polyprenyl-6-methoxyphenol <=> 2-Polyprenyl-6-methoxy-1,4-benzoquinone. 2-Polyprenyl-6-methoxyphenol + Oxygen <=> 2-Polyprenyl-6-methoxy-1,4-benzoquinone + H2O (R08773, EC 1.14.13.-). Catalysed by 2-octaprenyl-6-methoxyphenol hydroxylase: ubiH.
2-Polyprenyl-6-methoxy-1,4-benzoquinone <=> 2-Polyprenyl-3-methyl-6-methoxy-1,4-benzoquinone. 2-Polyprenyl-6-methoxy-1,4-benzoquinone + S-Adenosyl-L-methionine <=> 2-Polyprenyl-3-methyl-6-methoxy-1,4-benzoquinone + S-Adenosyl-L-homocysteine (R08774). Catalysed by demethylmenaquinone methyltransferase / 2-methoxy-6-polyprenyl-1,4-benzoquinol methylase: ubiE.
2-Polyprenyl-3-methyl-6-methoxy-1,4-benzoquinone <=> 2-Polyprenyl-3-methyl-5-hydroxy-6-methoxy-1,4-benzoquinone. 2-Polyprenyl-3-methyl-6-methoxy-1,4-benzoquinone + Reduced acceptor + Oxygen <=> 2-Polyprenyl-3-methyl-5-hydroxy-6-methoxy-1,4-benzoquinone + Acceptor + H2O (R08775, EC 1.14.13.-). Catalysed by 3-demethoxyubiquinol 3-hydroxylase: coq7.
Links Ubiquinol and Ubiquinone. 2 Ubiquinol + Oxygen + 4 H+ <=> 2 Ubiquinone + 2 H2O + 4 H+ (R11325, EC 7.1.1.7). Catalysed by cytochrome bd ubiquinol oxidase subunit I: cydA (SGRAN_0616); cytochrome bd ubiquinol oxidase subunit II: cydB (SGRAN_0615).
Links Ubiquinol and Ubiquinone. 2 Ubiquinol + Oxygen + 8 H+ <=> 2 Ubiquinone + 2 H2O + 8 H+ (R11335, EC 7.1.1.3). Catalysed by cytochrome o ubiquinol oxidase subunit II: cyoA (SGRAN_2997); cytochrome o ubiquinol oxidase subunit I: ctaD (SGRAN_2996).
meso-2,6-Diaminoheptanedioate <=> UDP-N-acetylmuramoyl-L-alanyl-gamma-D-glutamyl-meso-2,6-diaminopimelate. ATP + UDP-N-acetylmuramoyl-L-alanyl-D-glutamate + meso-2,6-Diaminoheptanedioate <=> ADP + Orthophosphate + UDP-N-acetylmuramoyl-L-alanyl-gamma-D-glutamyl-meso-2,6-diaminopimelate (R02788, EC 6.3.2.13). Catalysed by UDP-N-acetylmuramoyl-L-alanyl-D-glutamate--2,6-diaminopimelate ligase: murE (SGRAN_1478).
UDP-N-acetylmuramoyl-L-alanyl-gamma-D-glutamyl-meso-2,6-diaminopimelate <=> UDP-N-acetylmuramoyl-L-alanyl-D-glutamyl-6-carboxy-L-lysyl-D-alanyl-D-alanine. ATP + UDP-N-acetylmuramoyl-L-alanyl-gamma-D-glutamyl-meso-2,6-diaminopimelate + D-Alanyl-D-alanine <=> ADP + Orthophosphate + UDP-N-acetylmuramoyl-L-alanyl-D-glutamyl-6-carboxy-L-lysyl-D-alanyl-D-alanine (R04617, EC 6.3.2.10). Catalysed by UDP-N-acetylmuramoyl-tripeptide--D-alanyl-D-alanine ligase: murF (SGRAN_1479).
UDP-N-acetylmuramoyl-L-alanyl-D-glutamyl-6-carboxy-L-lysyl-D-alanyl-D-alanine <=> Undecaprenyl-diphospho-N-acetylmuramoyl-L-alanyl-D-glutamyl-meso-2,6-diaminopimeloyl-D-alanyl-D-alanine. UDP-N-acetylmuramoyl-L-alanyl-D-glutamyl-6-carboxy-L-lysyl-D-alanyl-D-alanine + di-trans,poly-cis-Undecaprenyl phosphate <=> UMP + Undecaprenyl-diphospho-N-acetylmuramoyl-L-alanyl-D-glutamyl-meso-2,6-diaminopimeloyl-D-alanyl-D-alanine (R05630, EC 2.7.8.13). Catalysed by phospho-N-acetylmuramoyl-pentapeptide-transferase: mraY (SGRAN_1480).
Undecaprenyl-diphospho-N-acetylmuramoyl-L-alanyl-D-glutamyl-meso-2,6-diaminopimeloyl-D-alanyl-D-alanine <=> Undecaprenyl-diphospho-N-acetylmuramoyl-(N-acetylglucosamine)-L-alanyl-D-glutamyl-meso-2,6-diaminopimeloyl-D-alanyl-D-alanine. Undecaprenyl-diphospho-N-acetylmuramoyl-L-alanyl-D-glutamyl-meso-2,6-diaminopimeloyl-D-alanyl-D-alanine + UDP-N-acetyl-alpha-D-glucosamine <=> Undecaprenyl-diphospho-N-acetylmuramoyl-(N-acetylglucosamine)-L-alanyl-D-glutamyl-meso-2,6-diaminopimeloyl-D-alanyl-D-alanine + UDP (R05032, EC 2.4.1.227). Catalysed by UDP-N-acetylglucosamine--N-acetylmuramyl-(pentapeptide) pyrophosphoryl-undecaprenol N-acetylglucosamine transferase: murG (SGRAN_1483).
UDP-glucose <=> D-Glucose 1-phosphate. UDP-glucose + H2O <=> UMP + D-Glucose 1-phosphate (R00287, EC 3.6.1.9). Catalysed by nucleoside triphosphate diphosphatase: mazG.
Cellobiose <=> D-Glucose. Cellobiose + H2O <=> 2 D-Glucose (R00306, EC 3.2.1.21). Catalysed by beta-glucosidase: cbg-1; beta-glucosidase: SGRAN_4012.
Cellodextrin <=> Cellobiose. Cellodextrin + (n-2) H2O <=> (n-2) D-Glucose + Cellobiose (R02887, EC 3.2.1.21). Catalysed by beta-glucosidase: cbg-1; beta-glucosidase: SGRAN_4012.
beta-D-Glucoside <=> D-Glucose. beta-D-Glucoside + H2O <=> D-Glucose + ROH (R03527, EC 3.2.1.21). Catalysed by beta-glucosidase: cbg-1; beta-glucosidase: SGRAN_4012.
D-Glucuronolactone <=> D-Glucarate. D-Glucuronolactone + NAD+ + 2 H2O <=> D-Glucarate + NADH + H+ (R02957, EC 1.2.1.3). Catalysed by aldehyde dehydrogenase (NAD+): badH, betB.
O-Succinyl-L-homoserine <=> 2-Oxobutanoate. O-Succinyl-L-homoserine + H2O <=> 2-Oxobutanoate + Succinate + Ammonia (R00999, EC 2.5.1.48). Catalysed by cystathionine gamma-synthase: metB.
O-Succinyl-L-homoserine <=> L-Homocysteine. O-Succinyl-L-homoserine + Hydrogen sulfide <=> L-Homocysteine + Succinate (R01288, EC 2.5.1.48, 2.5.1.-). Catalysed by cystathionine gamma-synthase: metB; O-succinylhomoserine sulfhydrylase: metZ (SGRAN_2258).
Indole-3-acetaldehyde <=> Indole-3-acetate. Indole-3-acetaldehyde + NAD+ + H2O <=> Indole-3-acetate + NADH + H+ (R02678, EC 1.2.1.3). Catalysed by aldehyde dehydrogenase (NAD+): badH, betB.
4-Hydroxybenzoyl-CoA <=> 4-Hydroxybenzoate. 4-Hydroxybenzoyl-CoA + H2O <=> 4-Hydroxybenzoate + CoA (R01301, EC 3.1.2.23). Catalysed by 4-hydroxybenzoyl-CoA thioesterase: SGRAN_0822.
3-Oxoadipate <=> 2-Maleylacetate. 3-Oxoadipate + NAD+ <=> 2-Maleylacetate + NADH + H+ (R02988, EC 1.3.1.32). Catalysed by maleylacetate reductase: macr.
3-Oxoadipate <=> 2-Maleylacetate. 3-Oxoadipate + NADP+ <=> 2-Maleylacetate + NADPH + H+ (R02989, EC 1.3.1.32). Catalysed by maleylacetate reductase: macr.
L-Formylkynurenine <=> Formylanthranilate. L-Formylkynurenine + H2O <=> Formylanthranilate + L-Alanine (R03936, EC 3.7.1.3). Catalysed by kynureninase: SGRAN_3416, kynU.
Anthranilate <=> L-Kynurenine. L-Kynurenine + H2O <=> Anthranilate + L-Alanine (R00987, EC 3.7.1.3). Catalysed by kynureninase: SGRAN_3416, kynU.
3-Hydroxyanthranilate <=> Cinnavalininate. 2 3-Hydroxyanthranilate + 4 Oxygen <=> Cinnavalininate + 2 Superoxide + 2 Hydrogen peroxide + 2 H+ (R02670, EC 1.11.1.6). Catalysed by catalase: katA (SGRAN_1658), katA2 (SGRAN_1770), katA3 (SGRAN_2521).
Nicotinate D-ribonucleotide <=> Deamino-NAD+. Deamino-NAD+ + H2O <=> AMP + Nicotinate D-ribonucleotide (R03004, EC 3.6.1.22, 3.6.1.9). Catalysed by NAD+ diphosphatase: SGRAN_0775; nucleoside triphosphate diphosphatase: mazG.
Nicotinate D-ribonucleotide <=> Nicotinate D-ribonucleoside. Nicotinate D-ribonucleotide + H2O <=> Nicotinate D-ribonucleoside + Orthophosphate (R03346, EC 3.1.3.5). Catalysed by 5'/3'-nucleotidase: surE.
NAD+ <=> NADP+. ATP + NAD+ <=> ADP + NADP+ (R00104, EC 2.7.1.23). Catalysed by NAD+ kinase: nadK (SGRAN_3170).
NAD+ <=> Nicotinamide. NAD+ + Histone N6-acetyl-L-lysine + H2O <=> Nicotinamide + Histone-L-lysine + O-Acetyl-ADP-ribose + H+ (R10633, EC 2.3.1.286). Catalysed by NAD-dependent protein deacetylase/lipoamidase: cobB2 (SGRAN_0705).
NAD+ <=> Nicotinamide. NAD+ + Protein N6-acetyl-L-lysine + H2O <=> Nicotinamide + Protein lysine + O-Acetyl-ADP-ribose + H+ (R10634, EC 2.3.1.286). Catalysed by NAD-dependent protein deacetylase/lipoamidase: cobB2.
NAD+ <=> NADP+. NADPH + NAD+ + H+ <=> NADP+ + NADH + H+ (R13176, EC 7.1.1.1). Catalysed by proton-translocating NAD(P)+ transhydrogenase subunit alpha: pntA (SGRAN_2091), pntA2 (SGRAN_2092); proton-translocating NAD(P)+ transhydrogenase subunit beta: pntB (SGRAN_2093).
dGDP <=> dGTP. dGTP + Pyruvate <=> dGDP + Phosphoenolpyruvate (R01858, EC 2.7.1.40). Catalysed by pyruvate kinase: pyk.
dGDP <=> dGMP. ATP + dGMP <=> ADP + dGDP (R02090, EC 2.7.4.8). Catalysed by guanylate kinase: gmk.
dCDP <=> dCMP. ATP + dCMP <=> ADP + dCDP (R01665, EC 2.7.4.25). Catalysed by CMP/dCMP kinase: cmk.
4-Methyl-2-oxopentanoate <=> L-Leucine. L-Leucine + H2O + NAD+ <=> 4-Methyl-2-oxopentanoate + Ammonia + NADH + H+ (R01088, EC 1.4.1.9). Catalysed by leucine dehydrogenase: ldh, ldh2.
Links Enzyme N6-(lipoyl)lysine + 4-Methyl-2-oxopentanoate and [Dihydrolipoyllysine-residue (2-methylpropanoyl)transferase] S-(3-methylbutanoyl)dihydrolipoyllysine. 4-Methyl-2-oxopentanoate + Enzyme N6-(lipoyl)lysine <=> [Dihydrolipoyllysine-residue (2-methylpropanoyl)transferase] S-(3-methylbutanoyl)dihydrolipoyllysine + CO2 (R01702, EC 1.2.4.4). Catalysed by 2-oxoisovalerate dehydrogenase E1 component subunit alpha: bkdA1; 2-oxoisovalerate dehydrogenase E1 component subunit beta: pdhB; 2-oxoisovalerate dehydrogenase E1 component: mfs.
L-Alanine <=> Pyruvate. L-Alanine + NAD+ + H2O <=> Pyruvate + Ammonia + NADH + H+ (R00396, EC 1.4.1.1). Catalysed by alanine dehydrogenase: ald (SGRAN_3370).
L-Alanine <=> D-Alanine (R00401, EC 5.1.1.1). Catalysed by alanine racemase: alr (SGRAN_2923).
Indole <=> L-Tryptophan. L-Serine + Indole <=> L-Tryptophan + H2O (R00674, EC 4.2.1.20). Catalysed by tryptophan synthase alpha chain: trpA; tryptophan synthase beta chain: trpB.
Pyridoxal phosphate <=> Pyridoxamine phosphate. Pyridoxamine phosphate + H2O + Oxygen <=> Pyridoxal phosphate + Ammonia + Hydrogen peroxide (R00277, EC 1.4.3.5). Catalysed by pyridoxamine 5'-phosphate oxidase: pdxH.
D-Gluconic acid <=> D-Glucono-1,5-lactone. D-Glucono-1,5-lactone + H2O <=> D-Gluconic acid (R01519, EC 3.1.1.17). Catalysed by gluconolactonase: gnl, gnl2.
D-Glucono-1,5-lactone <=> D-Glucose. D-Glucose + Ubiquinone <=> D-Glucono-1,5-lactone + Ubiquinol (R06620, EC 1.1.5.2). Catalysed by quinoprotein glucose dehydrogenase: sldA (SGRAN_2352).
O-Phospho-L-serine <=> L-Cysteine. O-Phospho-L-serine + Hydrogen sulfide <=> L-Cysteine + Orthophosphate (R07274, EC 2.5.1.47). Catalysed by cysteine synthase: cysK, cysK2, cysM.
Androstenedione <=> Androsta-1,4-diene-3,17-dione. Androstenedione + Acceptor <=> Androsta-1,4-diene-3,17-dione + Reduced acceptor (R09884, EC 1.3.99.4). Catalysed by 3-oxosteroid 1-dehydrogenase: kstD (SGRAN_3515).
3-Hydroxy-9,10-secoandrosta-1,3,5(10)-triene-9,17-dione <=> 3,4-Dihydroxy-9,10-secoandrosta-1,3,5(10)-triene-9,17-dione. 3-Hydroxy-9,10-secoandrosta-1,3,5(10)-triene-9,17-dione + Reduced FMN + Oxygen <=> 3,4-Dihydroxy-9,10-secoandrosta-1,3,5(10)-triene-9,17-dione + FMN + H2O (R09819, EC 1.14.14.12). Catalysed by 3-hydroxy-9,10-secoandrosta-1,3,5(10)-triene-9,17-dione monooxygenase reductase component: hsaB (SGRAN_3245).
Thymine <=> Thymidine. Thymidine + Orthophosphate <=> Thymine + 2-Deoxy-D-ribose 1-phosphate (R01570, EC 2.4.2.4). Catalysed by thymidine phosphorylase: phnN2 (SGRAN_0586), phnN (SGRAN_2817).
Thymidine <=> dTMP. ATP + Thymidine <=> ADP + dTMP (R01567, EC 2.7.1.21). Catalysed by thymidine kinase: tdk (SGRAN_3392).
dTTP <=> dTMP. dTTP + H2O <=> dTMP + Diphosphate (R11323, EC 3.6.1.9, 3.6.1.-). Catalysed by nucleoside triphosphate diphosphatase: mazG; nucleoside triphosphate pyrophosphatase: maf2, maf.
Thymidine <=> dTMP. dTMP + H2O <=> Thymidine + Orthophosphate (R01569, EC 3.1.3.5). Catalysed by 5'/3'-nucleotidase: surE.
Toluene <=> 4-Cresol. Toluene + NADH + H+ + Oxygen <=> 4-Cresol + NAD+ + H2O (R05666, EC 1.14.13.236). Catalysed by toluene monooxygenase electron transfer component: thnA4.
7,8-Diaminononanoate <=> 8-Amino-7-(carboxyamino)nonanoate. 7,8-Diaminononanoate + CO2 <=> 8-Amino-7-(carboxyamino)nonanoate (R12933, EC 6.3.3.3). Catalysed by dethiobiotin synthetase: bioD.
Pimeloyl-CoA <=> 6-Carboxyhex-2-enoyl-CoA. Pimeloyl-CoA + NAD+ <=> 6-Carboxyhex-2-enoyl-CoA + NADH + H+ (R05311, EC 1.3.1.62). Catalysed by pimeloyl-CoA dehydrogenase large subunit: thnJ (SGRAN_2791); pimeloyl-CoA dehydrogenase small subunit: pimD (SGRAN_2229), thnK (SGRAN_2790).
3-Hydroxypimeloyl-CoA <=> 3-Oxopimeloyl-CoA. 3-Hydroxypimeloyl-CoA + NAD+ <=> 3-Oxopimeloyl-CoA + NADH + H+ (R05305, EC 1.1.1.35). Catalysed by 3-hydroxyacyl-CoA dehydrogenase: fadB, thnL, ehhadh.
3-Oxopimeloyl-CoA <=> Glutaryl-CoA. 3-Oxopimeloyl-CoA + CoA <=> Glutaryl-CoA + Acetyl-CoA (R05586, EC 2.3.1.16). Catalysed by acetyl-CoA acyltransferase: fadA, pcaF, fadA5, fadA6.
Biotin <=> Biotinyl-5'-AMP. ATP + Biotin <=> Diphosphate + Biotinyl-5'-AMP (R01074, EC 6.3.4.15). Catalysed by BirA family transcriptional regulator, biotin operon repressor / biotin---[acetyl-CoA-carboxylase] ligase: birA (SGRAN_2182).
Biotinyl-5'-AMP <=> Holo-[carboxylase]. Biotinyl-5'-AMP + Apo-[carboxylase] <=> AMP + Holo-[carboxylase] (R05145, EC 6.3.4.15). Catalysed by BirA family transcriptional regulator, biotin operon repressor / biotin---[acetyl-CoA-carboxylase] ligase: birA.
HCO3- <=> CO2. HCO3- + H+ <=> CO2 + H2O (R10092, EC 4.2.1.1). Catalysed by carbonic anhydrase: cynT (SGRAN_2200).
Tetrahydrobiopterin <=> 4a-Hydroxytetrahydrobiopterin. L-Phenylalanine + Tetrahydrobiopterin + Oxygen <=> L-Tyrosine + 4a-Hydroxytetrahydrobiopterin (R07211, EC 1.14.16.1). Catalysed by phenylalanine-4-hydroxylase: phhA.
4a-Hydroxytetrahydrobiopterin <=> Dihydrobiopterin. 4a-Hydroxytetrahydrobiopterin <=> Dihydrobiopterin + H2O (R04734, EC 4.2.1.96). Catalysed by 4a-hydroxytetrahydrobiopterin dehydratase: phhB (SGRAN_3094).
Tetrahydrobiopterin <=> 7,8-Dihydrobiopterin. Tetrahydrobiopterin + NADP+ <=> 7,8-Dihydrobiopterin + NADPH + H+ (R11765, EC 1.5.1.3). Catalysed by dihydrofolate reductase: folA.
Naringenin <=> Naringenin 7-O-beta-D-glucoside. Naringenin 7-O-beta-D-glucoside + H2O <=> Naringenin + beta-D-Glucose (R13081, EC 3.2.1.21). Catalysed by beta-glucosidase: cbg-1; beta-glucosidase: SGRAN_4012.
Ectoine <=> 5-Hydroxyectoine. Ectoine + 2-Oxoglutarate + Oxygen <=> 5-Hydroxyectoine + Succinate + CO2 (R08050, EC 1.14.11.55). Catalysed by ectoine hydroxylase: ectD (SGRAN_2348).
(S)-4-Hydroxymandelonitrile <=> Dhurrin. Dhurrin + H2O <=> (S)-4-Hydroxymandelonitrile + beta-D-Glucose (R10035, EC 3.2.1.21). Catalysed by beta-glucosidase: cbg-1; beta-glucosidase: SGRAN_4012.
3-Dehydrosphinganine <=> Oxidized ceramide. 3-Dehydrosphinganine + Acyl-CoA <=> Oxidized ceramide + CoA (R13552, EC 2.3.1.-). Catalysed by bacterial ceramide synthase: yghO (SGRAN_1001).
Galactosylceramide <=> Sulfatide. Sulfatide + H2O <=> Galactosylceramide + Sulfate (R04856, EC 3.1.6.1). Catalysed by arylsulfatase: atsA (SGRAN_0977), atsA2 (SGRAN_1166).
Reduced FMN <=> FMN. Reduced FMN + NADP+ <=> FMN + NADPH + H+ (R05706, EC 1.5.1.38). Catalysed by FMN reductase: ssuE.
2-Hydroxyhepta-2,4-dienedioate <=> 2,4-Dihydroxyhept-2-enedioate. 2-Hydroxyhepta-2,4-dienedioate + H2O <=> 2,4-Dihydroxyhept-2-enedioate (R06897, EC 4.2.1.-). Catalysed by 2-oxo-hept-3-ene-1,7-dioate hydratase: thnE (SGRAN_2798).
2-Oxohept-3-enedioate <=> 2,4-Dihydroxyhept-2-enedioate. 2-Oxohept-3-enedioate + H2O <=> 2,4-Dihydroxyhept-2-enedioate (R04132, EC 4.2.1.-). Catalysed by 2-oxo-hept-3-ene-1,7-dioate hydratase: thnE.
S-(Hydroxymethyl)glutathione <=> S-Formylglutathione. S-(Hydroxymethyl)glutathione + NAD+ <=> S-Formylglutathione + NADH + H+ (R06983, EC 1.1.1.284). Catalysed by S-(hydroxymethyl)glutathione dehydrogenase / alcohol dehydrogenase: adhI, SGRAN_3519, adhC2.
S-Formylglutathione <=> Formate. S-Formylglutathione + H2O <=> Formate + Glutathione (R00527, EC 3.1.2.12). Catalysed by S-formylglutathione hydrolase: fghA (SGRAN_1128).
Molybdoenzyme molybdenum cofactor <=> Guanylyl molybdenum cofactor. Molybdoenzyme molybdenum cofactor + GTP <=> Guanylyl molybdenum cofactor + Diphosphate (R11581, EC 2.7.7.77). Catalysed by molybdenum cofactor guanylyltransferase: SGRAN_3857.
Dopamine <=> 3-Methoxytyramine. S-Adenosyl-L-methionine + Dopamine <=> S-Adenosyl-L-homocysteine + 3-Methoxytyramine (R04301, EC 2.1.1.6). Catalysed by catechol O-methyltransferase: mdmC (SGRAN_2161).
Homovanillate <=> 3,4-Dihydroxyphenylacetate. S-Adenosyl-L-methionine + 3,4-Dihydroxyphenylacetate <=> S-Adenosyl-L-homocysteine + Homovanillate (R03304, EC 2.1.1.6). Catalysed by catechol O-methyltransferase: mdmC.
5-Oxoproline <=> L-Glutamate. ATP + 5-Oxoproline + 2 H2O <=> ADP + Orthophosphate + L-Glutamate (R00251, EC 3.5.2.9). Catalysed by 5-oxoprolinase (ATP-hydrolysing): oplaH (SGRAN_3484).
Propanoate <=> Propanoyl-CoA. ATP + Propanoate + CoA <=> AMP + Diphosphate + Propanoyl-CoA (R00925, EC 6.2.1.1). Catalysed by acetyl-CoA synthetase: acsA.
Propanoate <=> Propanoyl phosphate. ATP + Propanoate <=> ADP + Propanoyl phosphate (R01353, EC 2.7.2.1). Catalysed by acetate kinase: ackA.
D-Tagatose 6-phosphate <=> D-Tagatose 1,6-bisphosphate. D-Tagatose 6-phosphate + ATP <=> D-Tagatose 1,6-bisphosphate + ADP (R03236, EC 2.7.1.11). Catalysed by 6-phosphofructokinase 2: pfkB.
D-Tagatose 6-phosphate <=> D-Tagatose 1,6-bisphosphate. CTP + D-Tagatose 6-phosphate <=> CDP + D-Tagatose 1,6-bisphosphate (R03237, EC 2.7.1.11). Catalysed by 6-phosphofructokinase 2: pfkB.
D-Tagatose 6-phosphate <=> D-Tagatose 1,6-bisphosphate. UTP + D-Tagatose 6-phosphate <=> UDP + D-Tagatose 1,6-bisphosphate (R03238, EC 2.7.1.11). Catalysed by 6-phosphofructokinase 2: pfkB.
D-Tagatose 6-phosphate <=> D-Tagatose 1,6-bisphosphate. ITP + D-Tagatose 6-phosphate <=> IDP + D-Tagatose 1,6-bisphosphate (R03239, EC 2.7.1.11). Catalysed by 6-phosphofructokinase 2: pfkB.
myo-Inositol 4-phosphate <=> myo-Inositol. myo-Inositol 4-phosphate + H2O <=> myo-Inositol + Orthophosphate (R01186, EC 3.1.3.25). Catalysed by myo-inositol-1(or 4)-monophosphatase: SGRAN_1862, suhB, suhB2.
Agmatine <=> N-Carbamoylputrescine. Agmatine + H2O <=> N-Carbamoylputrescine + Ammonia (R01416, EC 3.5.3.12). Catalysed by agmatine deiminase: SGRAN_2445.
N-Carbamoylputrescine <=> Putrescine. N-Carbamoylputrescine + H2O <=> Putrescine + CO2 + Ammonia (R01152, EC 3.5.1.53). Catalysed by N-carbamoylputrescine amidase: aguB (SGRAN_2446).
4-Aminobutyraldehyde <=> 4-Aminobutanoate. 4-Aminobutyraldehyde + NADP+ + H2O <=> 4-Aminobutanoate + NADPH + H+ (R01986, EC 1.2.1.3). Catalysed by aldehyde dehydrogenase (NAD+): badH, betB.
4-Aminobutyraldehyde <=> 4-Aminobutanoate. 4-Aminobutyraldehyde + NAD+ + H2O <=> 4-Aminobutanoate + NADH + H+ (R02549, EC 1.2.1.3). Catalysed by aldehyde dehydrogenase (NAD+): badH, betB.
Agmatine <=> N1-[(S)-3-amino-3-carboxypropyl]agmatine. N1-[(S)-3-amino-3-carboxypropyl]agmatine + NADP+ + H2O <=> Agmatine + L-Aspartate 4-semialdehyde + NADPH + H+ (R13291, EC 1.5.1.55). Catalysed by carboxyaminopropylagmatine dehydrogenase: lys1.2 (SGRAN_1982).
N1-[(S)-3-amino-3-carboxypropyl]agmatine <=> N1-(3-Aminopropyl)agmatine. N1-[(S)-3-amino-3-carboxypropyl]agmatine <=> N1-(3-Aminopropyl)agmatine + CO2 (R13284, EC 4.1.1.127). Catalysed by carboxyaminopropylagmatine decarboxylase: nspC (SGRAN_1979).
L-Adrenaline <=> L-Metanephrine. S-Adenosyl-L-methionine + L-Adrenaline <=> S-Adenosyl-L-homocysteine + L-Metanephrine (R02920, EC 2.1.1.6). Catalysed by catechol O-methyltransferase: mdmC.
3,4-Dihydroxymandelaldehyde <=> 3,4-Dihydroxyphenylethyleneglycol. 3,4-Dihydroxyphenylethyleneglycol + NAD+ <=> 3,4-Dihydroxymandelaldehyde + NADH + H+ (R04880, EC 1.1.1.1). Catalysed by S-(hydroxymethyl)glutathione dehydrogenase / alcohol dehydrogenase: adhI, SGRAN_3519, adhC2; alcohol dehydrogenase, propanol-preferring: adhA.
3,4-Dihydroxyphenylethyleneglycol <=> 3-Methoxy-4-hydroxyphenylethyleneglycol. S-Adenosyl-L-methionine + 3,4-Dihydroxyphenylethyleneglycol <=> S-Adenosyl-L-homocysteine + 3-Methoxy-4-hydroxyphenylethyleneglycol (R04881, EC 2.1.1.6). Catalysed by catechol O-methyltransferase: mdmC.
3,4-Dihydroxymandelate <=> 3-Methoxy-4-hydroxymandelate. S-Adenosyl-L-methionine + 3,4-Dihydroxymandelate <=> S-Adenosyl-L-homocysteine + 3-Methoxy-4-hydroxymandelate (R04887, EC 2.1.1.6). Catalysed by catechol O-methyltransferase: mdmC.
L-Noradrenaline <=> L-Normetanephrine. S-Adenosyl-L-methionine + L-Noradrenaline <=> S-Adenosyl-L-homocysteine + L-Normetanephrine (R02534, EC 2.1.1.6). Catalysed by catechol O-methyltransferase: mdmC.
L-Glutamate 5-semialdehyde <=> L-Glutamate. L-Glutamate 5-semialdehyde + NAD+ + H2O <=> L-Glutamate + NADH + H+ (R00245, EC 1.2.1.88). Catalysed by RHH-type transcriptional regulator, proline utilization regulon repressor / proline dehydrogenase / delta 1-pyrroline-5-carboxylate dehydrogenase: putA.
3'-Phosphoadenylyl sulfate <=> Adenylyl sulfate. 3'-Phosphoadenylyl sulfate + H2O <=> Adenylyl sulfate + Orthophosphate (R00508, EC 3.1.3.7). Catalysed by 3'(2'), 5'-bisphosphate nucleotidase: cysQ (SGRAN_2308).
sn-Glycerol 3-phosphate <=> Glycerone phosphate. sn-Glycerol 3-phosphate + NAD+ <=> Glycerone phosphate + NADH + H+ (R00842, EC 1.1.1.94). Catalysed by glycerol-3-phosphate dehydrogenase (NAD(P)+): gpsA1 (SGRAN_0242), gpsA2 (SGRAN_3536).
sn-Glycerol 3-phosphate <=> Glycerone phosphate. sn-Glycerol 3-phosphate + NADP+ <=> Glycerone phosphate + NADPH + H+ (R00844, EC 1.1.1.94). Catalysed by glycerol-3-phosphate dehydrogenase (NAD(P)+): gpsA1, gpsA2.
sn-Glycerol 3-phosphate <=> Glycerol. ATP + Glycerol <=> ADP + sn-Glycerol 3-phosphate (R00847, EC 2.7.1.30). Catalysed by glycerol kinase: glpK (SGRAN_2752).
sn-Glycerol 3-phosphate <=> Glycerone phosphate. sn-Glycerol 3-phosphate + FAD <=> Glycerone phosphate + FADH2 (R00848, EC 1.1.5.3). Catalysed by glycerol-3-phosphate dehydrogenase: glpD (SGRAN_3546).
sn-Glycerol 3-phosphate <=> 1-Acyl-sn-glycerol 3-phosphate. Acyl phosphate + sn-Glycerol 3-phosphate <=> 1-Acyl-sn-glycerol 3-phosphate + Orthophosphate (R12241, EC 2.3.1.275). Catalysed by acyl phosphate:glycerol-3-phosphate acyltransferase: plsY (SGRAN_1989).
1-Organyl-2-lyso-sn-glycero-3-phosphocholine <=> 1-Radyl-2-acyl-sn-glycero-3-phosphocholine. 1-Radyl-2-acyl-sn-glycero-3-phosphocholine + H2O <=> 1-Organyl-2-lyso-sn-glycero-3-phosphocholine + Carboxylate (R07387, EC 3.1.1.4). Catalysed by phospholipase A1/A2: SGRAN_0649, SGRAN_0691; TAG lipase / steryl ester hydrolase / phospholipase A2 / LPA acyltransferase: SGRAN_3539.
CDP-diacylglycerol <=> Phosphatidylglycerophosphate. CDP-diacylglycerol + sn-Glycerol 3-phosphate <=> CMP + Phosphatidylglycerophosphate (R01801, EC 2.7.8.5). Catalysed by CDP-diacylglycerol---glycerol-3-phosphate 3-phosphatidyltransferase: pgsA (SGRAN_1929).
